Cardiolipin Biosynthesis CL(18:0/18:1(9Z)/18:2(9Z,12Z)/18:0) (SMP0028182, PW029059)

Organism: Homo sapiens
Category: Metabolic

Summary:
Cardiolipin (CL) is an important component of the inner mitochondrial membrane where it constitutes about 20% of the total lipid composition. It is essential for the optimal function of numerous enzymes that are involved in mitochondrial energy metabolism. (Wikipedia) Cardiolipin biosynthesis occurs mainly in the mitochondria, but there also exists an alternative synthesis route for CDP-diacylglycerol that takes place in the endoplasmic reticulum. This second route may supplement this pathway. All membrane-localized enzymes are coloured dark green in the image. First, dihydroxyacetone phosphate (or glycerone phosphate) from glycolysis is used by the cytosolic enzyme glycerol-3-phosphate dehydrogenase [NAD(+)] to synthesize sn-glycerol 3-phosphate. Second, the mitochondrial outer membrane enzyme glycerol-3-phosphate acyltransferase esterifies an acyl-group to the sn-1 position of sn-glycerol 3-phosphate to form 1-acyl-sn-glycerol 3-phosphate (lysophosphatidic acid or LPA). Third, the enzyme 1-acyl-sn-glycerol-3-phosphate acyltransferase converts LPA into phosphatidic acid (PA or 1,2-diacyl-sn-glycerol 3-phosphate) by esterifying an acyl-group to the sn-2 position of the glycerol backbone. PA is then transferred to the inner mitochondrial membrane to continue cardiolipin synthesis. Fourth, magnesium-dependent phosphatidate cytidylyltransferase catalyzes the conversion of PA into CDP-diacylglycerol. Fifth, CDP-diacylglycerol--glycerol-3-phosphate 3-phosphatidyltransferase synthesizes phosphatidylglycerophosphate (PGP). Sixth, phosphatidylglycerophosphatase and protein-tyrosine phosphatase dephosphorylates PGP to form phosphatidylglycerol (PG). Last, cardiolipin synthase catalyzes the synthesis of cardiolipin by transferring a phosphatidyl group from a second CDP-diacylglycerol to PG. It requires a divalent metal cation cofactor.

Steps:
1. NADH + Dihydroxyacetone phosphate + Hydrogen Ion => NAD + Glycerol 3-phosphate; catalyst: Glycerol-3-phosphate dehydrogenase [NAD(+)], cytoplasmic (GPD1)
2. Stearoyl-CoA + Glycerol 3-phosphate => Coenzyme A + LPA(18:0/0:0); catalyst: Glycerol-3-phosphate acyltransferase 1, mitochondrial (GPAM)
3. LPA(18:0/0:0) + Oleoyl-CoA => Coenzyme A + PA(18:0/18:1(9Z)); catalyst: 1-acyl-sn-glycerol-3-phosphate acyltransferase epsilon (AGPAT5)
4. Cytidine triphosphate + PA(18:0/18:1(9Z)) => CDP-DG(18:0/18:1(9Z)) + Pyrophosphate; catalyst: Phosphatidate cytidylyltransferase 2 (CDS2); EC 2.7.7.41
5. CDP-DG(18:0/18:1(9Z)) + Glycerol 3-phosphate => Cytidine monophosphate + PGP(18:0/18:1(9Z)); catalyst: CDP-diacylglycerol--glycerol-3-phosphate 3-phosphatidyltransferase, mitochondrial (PGS1); EC 2.7.8.5
6. Water + PGP(18:0/18:1(9Z)) => PG(18:0/18:1(9Z)) + Phosphate; catalyst: Phosphatidylglycerophosphatase and protein-tyrosine phosphatase 1 (PTPMT1)
7. PG(18:0/18:1(9Z)) + CDP-DG(18:2(9Z,12Z)/18:0) => Cytidine monophosphate + CL(18:0/18:1(9Z)/18:2(9Z,12Z)/18:0); catalyst: Cardiolipin synthase (CRLS1)

Linked pathways:
Glycolysis via Dihydroxyacetone phosphate

Proteins:
Phosphatidate cytidylyltransferase 2 (CDS2, O95674); Cardiolipin synthase (CRLS1, Q9UJA2); CDP-diacylglycerol--glycerol-3-phosphate 3-phosphatidyltransferase, mitochondrial (PGS1, Q32NB8); Glycerol-3-phosphate acyltransferase 1, mitochondrial (GPAM, Q9HCL2); Glycerol-3-phosphate dehydrogenase [NAD(+)], cytoplasmic (GPD1, P21695); Phosphatidylglycerophosphatase and protein-tyrosine phosphatase 1 (PTPMT1, Q8WUK0); 1-acyl-sn-glycerol-3-phosphate acyltransferase epsilon (AGPAT5, Q9NUQ2)

Metabolites:
CDP-DG(18:0/18:1(9Z)); CDP-DG(18:2(9Z,12Z)/18:0); CL(18:0/18:1(9Z)/18:2(9Z,12Z)/18:0); Coenzyme A; Cytidine monophosphate; Cytidine triphosphate; Dihydroxyacetone phosphate; Glycerol 3-phosphate; Hydrogen Ion; LPA(18:0/0:0); NAD; NADH; Oleoyl-CoA; PA(18:0/18:1(9Z)); PG(18:0/18:1(9Z)); PGP(18:0/18:1(9Z)); Phosphate; Pyrophosphate; Stearoyl-CoA; Water

References:
PMID 16678169, PMID 21173190, PMID 22409430, PMID 18238778, PMID 16460752, PMID 24549054, PMID 7772607, PMID 14702039, PMID 17974005